Streptomycin biosynthesis in Streptococcus mutans UA159
Subsystem of 210007.7 (emmamglass/PATHGENN), a genome-scale metabolic model of Streptococcus mutans UA159. It holds 6 reactions and 7 genes.
The model file names no subsystems; reactions are grouped by the subsystem or pathway that their identifiers have in BiGG, VMH, KEGG or MetaCyc, so a group may be only a fragment of its pathway.
Identifiers like smj:SMULJ23_0900 are KEGG genes, often of other species, which seem to stand in for this genome's matching genes.

reaction | equation | compartment | EC | gene rule | PMID
rxn28001_c: Myo-Inositol-1(Or 4)-Monophosphatase | Inositol 3-phosphate + H2O → Phosphate + L-Inositol | cytosol | 3.1.3.25 | smj:SMULJ23_0900 | -
rxn33715_c: Dttp:Alpha-D-Glucose-1-Phosphate Thymidylyltransferase | Glucose-1-phosphate + TTP ⇌ PPi + dTDPglucose | cytosol | 2.7.7.24 | smu:SMU_1461 | -
rxn33182_c: Dtdp-Glucose 4,6-Dehydratase | dTDPglucose → H2O + dTDP-4-oxo-6-deoxy-D-glucose | cytosol | 4.2.1.46 | smu:SMU_1457 | -
rxn02000_c: dTDP-4-dehydro-6-deoxy-D-glucose 3,5-epimerase | dTDP-4-oxo-6-deoxy-D-glucose ⇌ dTDP-4-oxo-L-rhamnose | cytosol | 5.1.3.13 | smua:SMUFR_1266 | -
rxn32259_c: Dtdp-4-Dehydrorhamnose Reductase | NADPH + H+ + dTDP-4-oxo-L-rhamnose ⇌ dTDP-rhamnose + NADP | cytosol | 1.1.1.133 | smu:SMU_824 | -
rxn34232_c: Hexokinase | ATP + D-Glucose ⇌ ADP + H+ + D-glucose-6-phosphate | cytosol | 2.7.1.1, 2.7.1.2 | rdp:RD2015_3675 or smu:SMU_542 | -